One subsystem of GCA_040096145.1 (dienerlab/2026_strain_course), a genome-scale metabolic model of an organism or community that the file does not name: 5 reactions and 4 genes.

1. ATP:L-xylulose 5-phosphotransferase, EC 2.7.1.53
   ATP + L-Lyxulose -> H+ + ADP + L-Xylulose 5-phosphate  (cytosol)

2. L-ribulose-5-phosphate 3-epimerase, EC 5.1.3.22
   L-ribulose-5-phosphate <-> L-Xylulose 5-phosphate  (cytosol)
   Genes: JBBMFH010000010_1_79

3. L-lyxose aldose-ketose-isomerase, EC 5.3.1.-
   L-Lyxulose <-> L-Lyxose  (cytosol)
   Genes: JBBMFH010000019_1_51

4. L-ribulose-5-phosphate 4-epimerase, EC 5.1.3.4
   L-ribulose-5-phosphate <-> D-Xylulose5-phosphate  (cytosol)
   Genes: JBBMFH010000010_1_78 or JBBMFH010000011_1_55

5. ATP:3-dehydro-L-gulonate 6-phosphotransferase, EC 2.7.1.53
   ATP + 3-Dehydro-L-gulonate -> H+ + ADP + 3-keto-L-gulonate-6-phosphate  (cytosol)

Genes: JBBMFH010000019_1_51, JBBMFH010000010_1_79, JBBMFH010000010_1_78, JBBMFH010000011_1_55

Subsystem: L-lyxose degradation